Reactions with no subsystem in Akkermansia sp. CAG:344 (part 1 of 2)
Subsystem of 1262691.0 (lanl/friendlyNets), a genome-scale metabolic model of Akkermansia sp. CAG:344. It holds 223 reactions and 176 genes.

reaction | equation | compartment | EC | gene rule | PMID
palmitoyl-lipoteichoic acid synthesis (n=24), linked, glucose substituted | 24 UDP-glucose + Palmitoyllipoteichoic acid (n=24), linked, unsubstituted <=> 24 UDP + Palmitoyllipoteichoic acid (n=24), linked, glucose substituted | cytosol | 2.4.1.52 | CDD95755.1 | -
[Acyl-carrier-protein] acetyltransferase | Myristoyl-ACP + CoA <=> Myristoyl-CoA + ACP | cytosol | - | CDD93123.1 | -
stearyl-ACP:[acyl-carrier-protein] transferase | Octodecanoyl-ACP + CoA + H+ <=> strcoa + ACP | cytosol | 2.3.1.3 | CDD93123.1 or CDD95272.1 | -
acyl-[acyl-carrier-protein] synthetase  (n-C16:1) | hexadecenoate + ATP + ACP => Hexadecenoyl-ACP + PPi + AMP + 2 H+ | cytosol | 6.2.1.20 | CDD97524.1 or CDD94886.1 or CDD94886.1 | -
palmitate-[acyl-carrier-protein] ligase | Palmitate + ATP + ACP => Palmitoyl-ACP + PPi + AMP + 2 H+ | cytosol | 6.2.1.20 | CDD94886.1 or CDD94886.1 | -
glycerol-3-phosphate acyltransferase (C16:0) | 2 H+ + Glycerol-3-phosphate + Palmitoyl-ACP => 1-hexadecanoyl-sn-glycerol 3-phosphate + ACP | cytosol | 2.3.1.15 | CDD97524.1 | -
acyl-[acyl-carrier-protein] synthetase  (n-C8:0) | octanoate + ATP + ACP => Octanoyl-ACP + PPi + AMP + H+ | cytosol | 6.2.1.20, 6.2.1.47 | CDD94886.1 or CDD94886.1 | -
laurate-[acyl-carrier-protein] ligase | ATP + ddca + ACP => PPi + AMP + H+ + Dodecanoyl-ACP | cytosol | 6.2.1.20 | CDD94886.1 or CDD94886.1 or CDD97524.1 | -
glycerol-3-phosphate acyltransferase (C12:0) | Glycerol-3-phosphate + Dodecanoyl-ACP => 1-dodecanoyl-sn-glycerol 3-phosphate + ACP | cytosol | 2.3.1.15 | CDD97524.1 | -
acyl-[acyl-carrier-protein] synthetase  (n-C14:1) | ATP + ACP + tetradecenoate => PPi + AMP + 2 H+ + Tetradecenoyl-ACP | cytosol | 6.2.1.20 | CDD97524.1 | -
glycerol-3-phosphate acyltransferase (C14:1) | Tetradecenoyl-ACP + 2 H+ + Glycerol-3-phosphate => 1-tetradec-7-enoyl-sn-glycerol 3-phosphate + ACP | cytosol | 2.3.1.15 | CDD97524.1 | -
biomass | 0.00280616 Heme + 0.00280616 Siroheme + 0.00280616 GSH + 0.0250106 core oligosaccharide lipid A + 0.00280616 2-Demethylmenaquinone 8 + 0.00280616 Ca2+ + 0.0311453 Stearoylcardiolipin (B. subtilis) + 0.00280616 Calomide + 0.00280616 Tetrahydrofolate + 0.00280616 Ubiquinone-8 + 0.00280616 Fe2+ + 0.0250106 Peptidoglycan polymer (n subunits) + 0.00280616 Menaquinone 8 + 0.00280616 Riboflavin + 0.00280616 NAD + 40.1102 ATP + 0.219088 L-Glutamate + 0.0908319 UTP + 0.00280616 FMN + 0.00280616 Spermidine + 0.00280616 CoA + 0.0311453 phosphatidylethanolamine dioctadecanoyl + 0.0311453 Phosphatidylglycerol dioctadecanoyl + 0.00280616 Sulfate + 0.427934 L-Alanine + DNA replication + 0.00280616 Mn2+ + 0.00280616 Zn2+ + 0.211073 L-Threonine + 0.00280616 10-Formyltetrahydrofolate + 0.00280616 Pyridoxal phosphate + 0.00280616 BIOT + 0.00280616 ACP + 0.246697 L-Arginine + 0.00280616 S-Adenosyl-L-methionine + 0.0157642 TTP + Protein biosynthesis + 0.135407 GTP + 0.375389 L-Leucine + 0.00280616 Co2+ + 0.00280616 Cu2+ + 0.200831 L-Aspartate + 0.184355 L-Proline + 0.0841036 CTP + 0.241799 L-Isoleucine + 0.219088 L-Glutamine + 0.00280616 NADP + 0.00280616 5-Methyltetrahydrofolate + 0.50987 Glycine + 0.154519 L-Phenylalanine + RNA transcription + 0.00280616 Putrescine + 0.0162769 dCTP + 0.200831 L-Asparagine + 0.127801 L-Methionine + 0.00280616 UDP-N-acetylglucosamine + 0.0157642 dATP + 0.00280616 Cl- + 0.352233 L-Valine + 0.0250106 Bactoprenyl diphosphate + 0.120677 L-Tyrosine + 0.0472019 L-Tryptophan + 0.0162769 dGTP + 0.00280616 fe3 + 0.0761465 L-Cysteine + 0.00280616 TPP + 0.0792636 L-Histidine + 35.5403 H2O + 0.00280616 FAD + 0.179456 L-Serine + 0.00280616 K+ + 0.285438 L-Lysine + 0.00280616 Mg => Biomass + 0.00280616 apo-ACP + 40 ADP + 40 H+ + 0.4846 PPi + 39.9972 Phosphate + 0.00280616 Dimethylbenzimidazole + 0.0250106 Peptidoglycan polymer (n-1 subunits) + 0.00280616 Cobinamide | cytosol | - | - | -
Peptidoglycan subunit synthesis | Peptidoglycan polymer (n-1 subunits) + Undecaprenyl-diphospho-N-acetylmuramoyl--N-acetylglucosamine-L-ala-D-glu-meso-2-6-diaminopimeloyl-D-ala-D-ala <=> Bactoprenyl diphosphate + Peptidoglycan polymer (n subunits) | cytosol | - | CDD93394.1 or CDD97871.1 or CDD95426.1 or CDD97470.1 | -
DNA replication | => DNA replication | cytosol | - | (CDD98077.1 and CDD95763.1 and CDD96856.1 and CDD98288.1 and CDD98021.1 and CDD96071.1 and CDD98289.1 and CDD96078.1 and CDD94985.1 and CDD94244.1 and CDD93996.1) or CDD97053.1 | -
2-acyl-glycerophospho-glycerol acyltransferase (n-C18:1) | octadecenoate + 2-Acyl-sn-glycero-3-phosphoglycerol octadec-11-enoyl + ATP => AMP + Phosphatidylglycerol dioctadec-11-enoyl + PPi + H+ | cytosol | 2.3.1.40 | CDD94886.1 or CDD94886.1 | -
aminopeptidase | gly-asp-L + H2O <=> Glycine + L-Aspartate | cytosol | 3.4.13.18 | CDD97500.1 | -
Gly-Phe aminopeptidase | Gly-Phe + H2O <=> L-Phenylalanine + Glycine | cytosol | 3.4.11.2 | CDD97500.1 | -
aminopeptidase | L-alanylglycine + H2O <=> L-Alanine + Glycine | cytosol | 3.4.13.18 | CDD97500.1 | -
Gly-Try aminopeptidase | Gly-Tyr + H2O <=> L-Tyrosine + Glycine | cytosol | 3.4.11.2 | CDD97500.1 | -
aminopeptidase | Gly-Gln + H2O <=> Glycine + L-Glutamine | cytosol | 3.4.13.18 | CDD97500.1 | -
Gly-Cys aminopeptidase | Gly-Cys + H2O <=> Glycine + L-Cysteine | cytosol | 3.4.11.2 | CDD97500.1 | -
methionyl aminopeptidase | gly-glu-L + H2O <=> L-Glutamate + Glycine | cytosol | - | CDD97500.1 | -
10-Formyltetrahydrofolate:L-glutamate ligase (ADP-forming) | 10-Formyltetrahydrofolate + ATP + L-Glutamate => 10-Formyl-THF-L-glutamate + ADP + Phosphate + H+ | cytosol | 6.3.2.12, 6.3.2.17 | CDD97474.1 and CDD97474.1 | -
methionyl aminopeptidase | ala-L-glu-L + H2O <=> L-Glutamate + L-Alanine | cytosol | - | CDD97500.1 | -
methionyl aminopeptidase | ala-L-Thr-L + H2O <=> L-Threonine + L-Alanine | cytosol | - | CDD97500.1 | -
aminopeptidase | Ala-Gln + H2O <=> L-Alanine + L-Glutamine | cytosol | 3.4.13.18 | CDD97500.1 | -
aminopeptidase | ala-L-asp-L + H2O <=> L-Alanine + L-Aspartate | cytosol | 3.4.13.18 | CDD97500.1 | -
aminopeptidase | Ala-His + H2O <=> L-Histidine + L-Alanine | cytosol | 3.4.13.18 | CDD97500.1 | -
methionyl aminopeptidase | met-L-ala-L + H2O + H+ <=> L-Alanine + L-Methionine | cytosol | - | CDD97500.1 | -
UDP-N-acetylmuramate-alanine ligase | ATP + L-Alanine + UDP-MurNAc => H2O + ADP + Phosphate + UDP-N-acetylmuramoyl-L-alanine | cytosol | - | - | -
aminopeptidase | Gly-Met + H2O <=> Glycine + L-Methionine | cytosol | 3.4.13.18 | CDD97500.1 | -
Gly-Leu aminopeptidase | Gly-Leu + H2O <=> Glycine + L-Leucine | cytosol | 3.4.11.2 | CDD97500.1 | -
methionyl aminopeptidase | gly-asn-L + H2O <=> L-Asparagine + Glycine | cytosol | - | CDD97500.1 | -
O-Succinylbenzoyl-CoA 1,4-dihydroxy-2-naphthoate-lyase | Succinylbenzoyl-CoA => CoA + 1-4-Dihydroxy-2-naphthoate | cytosol | 4.1.3.36 | CDD94414.1 | -
1-tetradecanoyl-sn-glycerol 3-phosphate O-acyltransferase (n-C14:0) | 1-tetradecanoyl-sn-glycerol 3-phosphate + H+ + Myristoyl-ACP => 1,2-ditetradecanoyl-sn-glycerol 3-phosphate + ACP | cytosol | 2.3.1.51 | CDD94229.1 | -
CDP-diacylglycerol synthetase (n-C14:0) | CTP + 1,2-ditetradecanoyl-sn-glycerol 3-phosphate => PPi + H+ + CDP-1,2-ditetradecanoylglycerol | cytosol | 2.7.7.41 | CDD97072.1 | -
Phosphatidylserine syntase (n-C14:0) | CDP-1,2-ditetradecanoylglycerol + L-Serine => phosphatidylserine ditetradecanoyl + CMP + 2 H+ | cytosol | 2.7.8.8 | CDD96290.1 | -
Phosphatidylserine decarboxylase (n-C14:0) | 2 H+ + phosphatidylserine ditetradecanoyl => phosphatidylethanolamine ditetradecanoyl + CO2 | cytosol | 4.1.1.65 | CDD97121.1 | -
Phosphatidylglycerol synthase (n-C14:0) | Glycerol-3-phosphate + CDP-1,2-ditetradecanoylglycerol <=> Phosphatidylglycerophosphate ditetradecanoyl + CMP | cytosol | 2.7.8.5 | CDD98062.1 | -
isohexadecanoyl-phosphatidate cytidylyltransferase | 1,2-diisohexadecanoyl-sn-glycerol 3-phosphate + CTP => PPi + H+ + CDP-1,2-diisohexadecanoylglycerol | cytosol | 2.7.7.41 | CDD97072.1 | -
isohexadecanoyl-CDPdiacylglycerol-serine O-phosphatidyltransferase | CDP-1,2-diisohexadecanoylglycerol + L-Serine => Diisohexadecanoylphosphatidylserine + CMP + 2 H+ | cytosol | 2.7.8.8 | CDD96290.1 | -
isohexadecanoyl-phosphatidylserine decarboxylase | 2 H+ + Diisohexadecanoylphosphatidylserine => Diisohexadecanoylphosphatidylethanolamine + CO2 | cytosol | 4.1.1.65 | CDD97121.1 | -
isohexadecanoyl-CDPdiacylglycerol:sn-glycerol-3-phosphate 3-phosphatidyltransferase | Glycerol-3-phosphate + CDP-1,2-diisohexadecanoylglycerol <=> Diisohexadecanoylphosphatidylglycerophosphate + CMP | cytosol | 2.7.8.5 | CDD98062.1 | -
2-acyl-glycerophospho-ethanolamine acyltransferase (n-C14:1) | tetradecenoate + 2-Acyl-sn-glycero-3-phosphoethanolamine tetradec-7-enoyl + ATP => phosphatidylethanolamine ditetradec-7-enoyl + PPi + AMP + H+ | cytosol | 2.3.1.40 | CDD94886.1 or CDD94886.1 | -
Lactose galactohydrolase | LACT + H2O <=> Galactose + D-Glucose | cytosol | 3.2.1.108, 3.2.1.23 | CDD94109.1 or CDD97150.1 or CDD97148.1 or CDD97200.1 or CDD94866.1 or CDD94580.1 or CDD96523.1 or CDD97152.1 | -
Maltodextrin glucosidase (maltopentaose) | Maltopentaose + H2O <=> Maltotetraose + D-Glucose | cytosol | - | CDD94757.1 or CDD96235.1 | -
Maltodextrin glucosidase (maltohexaose) | H2O + Maltohexaose <=> D-Glucose + Maltopentaose | cytosol | - | CDD94757.1 or CDD96235.1 | -
Amylomaltase (maltohexaose) | Maltose + Maltohexaose <=> Maltoheptaose + D-Glucose | cytosol | 2.4.1.25 | CDD97045.1 | -
Maltodextrin phosphorylase (maltopentaose) | Phosphate + Maltopentaose <=> Glucose-1-phosphate + Maltotetraose | cytosol | - | CDD95995.1 | -
1,4-alpha-glucan-branching enzyme | Glycogen + Phosphate <=> glycogen(n-1) + Glucose-1-phosphate | cytosol | - | CDD95995.1 | -
Maltodextrin phosphorylase (maltohexaose) | Phosphate + Maltohexaose <=> Glucose-1-phosphate + Maltopentaose | cytosol | - | CDD95995.1 | -
CDP-diacylglycerol synthetase (n-C14:1) | 1,2-ditetradec-7-enoyl-sn-glycerol 3-phosphate + CTP => CDP-1,2-ditetradec-7-enoylglycerol + PPi + H+ | cytosol | 2.7.7.41 | CDD97072.1 | -
Phosphatidylglycerol synthase (n-C14:1) | Glycerol-3-phosphate + CDP-1,2-ditetradec-7-enoylglycerol <=> Phosphatidylglycerophosphate ditetradec-7-enoyl + CMP | cytosol | 2.7.8.5 | CDD98062.1 | -
Phosphatidylserine syntase (n-C14:1) | L-Serine + CDP-1,2-ditetradec-7-enoylglycerol => CMP + 2 H+ + phosphatidylserine ditetradec-7-enoyl | cytosol | 2.7.8.8 | CDD96290.1 | -
Phosphatidylserine decarboxylase (n-C14:1) | phosphatidylserine ditetradec-7-enoyl + 2 H+ => CO2 + phosphatidylethanolamine ditetradec-7-enoyl | cytosol | 4.1.1.65 | CDD97121.1 | -
6-methyl-trans-oct-2-enoyl-ACP:NAD+ oxidoreductase (A-specific) | 6-methyl-trans-oct-2-enoyl-ACP + NADH + H+ => 6-methyl-octanoyl-ACP + NAD | cytosol | 1.3.1.0 | CDD97085.1 | -
5-methyl-3-hydroxy-hexanoyl-ACP hydro-lyase | 5-methyl-3-hydroxy-hexanoyl-ACP <=> 5-methyl-trans-hex-2-enoyl-ACP + H2O | cytosol | 4.2.1.0 | CDD95621.1 | -
5-methyl-trans-hex-2-enoyl-ACP:NAD+ oxidoreductase (A-specific) | NADH + H+ + 5-methyl-trans-hex-2-enoyl-ACP => 5-methyl-hexanoyl-ACP + NAD | cytosol | 1.3.1.0 | CDD97085.1 | -
2-acyl-glycerophospho-ethanolamine acyltransferase (n-C18:0) | ocdca + 2-Acyl-sn-glycero-3-phosphoethanolamine (n-C18:0) + ATP => phosphatidylethanolamine dioctadecanoyl + PPi + AMP + H+ | cytosol | 2.3.1.40 | CDD94886.1 or CDD94886.1 | -
2-acyl-glycerophospho-glycerol acyltransferase (n-C18:0) | 2-Acyl-sn-glycero-3-phosphoglycerol octadecanoyl + ATP + ocdca => Phosphatidylglycerol dioctadecanoyl + PPi + AMP + H+ | cytosol | 2.3.1.40 | CDD94886.1 or CDD94886.1 | -
stearoyl-cardiolipin synthase | 2 Phosphatidylglycerol dioctadecanoyl => Glycerol + Stearoylcardiolipin (B. subtilis) | cytosol | - | - | -
7-methyl-3-hydroxy-octanoyl-ACP hydro-lyase | 7-methyl-3-hydroxy-octanoyl-ACP <=> H2O + 7-methyl-trans-oct-2-enoyl-ACP | cytosol | 4.2.1.0 | CDD95621.1 | -
7-methyl-trans-oct-2-enoyl-ACP:NAD+ oxidoreductase (A-specific) | NADH + 7-methyl-trans-oct-2-enoyl-ACP + H+ => NAD + 7-methyl-octanoyl-ACP | cytosol | 1.3.1.0 | CDD97085.1 | -
12-methyl-trans-tetra-dec-2-enoyl-ACP:NAD+ oxidoreductase (A-specific) | 12-methyl-trans-tetra-dec-2-enoyl-ACP + NADH + H+ => 12-methyl-tetra-decanoyl-ACP + NAD | cytosol | 1.3.1.0 | CDD97085.1 | -
dihydroorotic acid (menaquinone-8) | S-Dihydroorotate + Menaquinone 8 => Orotate + Menaquinol 8 | cytosol | 1.3.3.1 | CDD96855.1 | -
ATP:L-selenomethione S-adenosyltransferase | Selenomethionine + H2O + ATP => Se-Adenosylselenomethionine + Phosphate + PPi + H+ | cytosol | 2.5.1.6 | CDD95855.1 | -
NAD kinase (dTTP) | TTP + NAD => dTDP + NADP + H+ | cytosol | 2.7.1.23 | CDD97483.1 | -
methionyl aminopeptidase | gly-pro-L + H2O => L-Proline + Glycine | cytosol | - | CDD97500.1 | -
proline oxidase | L-Proline + Ubiquinone-8 => H+ + 1-Pyrroline-5-carboxylate + Ubiquinol-8 | cytosol | 1.5.1.2 | CDD92926.1 | -
isotetradecanoyl-phosphatidate cytidylyltransferase | 1,2-diisotetradecanoyl-sn-glycerol 3-phosphate + CTP => PPi + H+ + CDP-1,2-diisotetradecanoylglycerol | cytosol | 2.7.7.41 | CDD97072.1 | -
isotetradecanoyl-CDPdiacylglycerol-serine O-phosphatidyltransferase | CDP-1,2-diisotetradecanoylglycerol + L-Serine => Diisotetradecanoylphosphatidylserine + CMP + 2 H+ | cytosol | 2.7.8.8 | CDD96290.1 | -
isotetradecanoyl-phosphatidylserine decarboxylase | 2 H+ + Diisotetradecanoylphosphatidylserine => Diisotetradecanoylphosphatidylethanolamine + CO2 | cytosol | 4.1.1.65 | CDD97121.1 | -
isotetradecanoyl-CDPdiacylglycerol:sn-glycerol-3-phosphate 3-phosphatidyltransferase | Glycerol-3-phosphate + CDP-1,2-diisotetradecanoylglycerol <=> Diisotetradecanoylphosphatidylglycerophosphate + CMP | cytosol | 2.7.8.5 | CDD98062.1 | -
N-Acetyl-D-glucosamine(anhydrous)N-Acetylmuramyl-tetrapeptide beta -1,4-N-acetylglucosaminidase | N-Acetyl-D-glucosamine(anhydrous)N-Acetylmuramyl-tetrapeptide + H2O <=> N-Acetyl-D-glucosamine + 1,6-anhydrous-N-Acetylmuramyl-tetrapeptide | cytosol | - | CDD93456.1 or CDD93351.1 | -
anhydrous-N-Acetylmuramyl-tetrapeptide amidase | H2O + 1,6-anhydrous-N-Acetylmuramyl-tetrapeptide <=> L-alanine-D-glutamate-meso-2,6-diaminoheptanedioate-D-alanine + 1,6-anhydrous-N-Acetylmuramate | cytosol | - | CDD95291.1 or CDD94374.1 or CDD97306.1 or CDD96862.1 | -
UDP-N-acetylmuramate:L-alanyl-gamma-D-glutamyl-meso-diaminopimelate-D-alanine ligase | UDP-MurNAc + L-alanine-D-glutamate-meso-2,6-diaminoheptanedioate-D-alanine + ATP => UDP-N-acetylmuramoyl-L-alanyl-D-gamma-glutamyl-meso-2,6-diaminopimelate-D-alanine + ADP + Phosphate + H+ | cytosol | - | CDD96383.1 | -
N-Acetyl-D-glucosamine(anhydrous)N-Acetylmuramyl-tetrapeptide amidase | H2O + N-Acetyl-D-glucosamine(anhydrous)N-Acetylmuramyl-tetrapeptide <=> L-alanine-D-glutamate-meso-2,6-diaminoheptanedioate-D-alanine + N-Acetyl-D-glucosamine(anhydrous)N-Acetylmuramic acid | cytosol | - | CDD95291.1 or CDD94374.1 or CDD97306.1 or CDD96862.1 | -
N-Acetyl-D-glucosamine(anhydrous)N-Acetylmuramyl-tripeptide amidase | N-Acetyl-D-glucosamine(anhydrous)N-Acetylmuramyl-tripeptide + H2O <=> L-alanine-D-glutamate-meso-2,6-diaminoheptanedioate + N-Acetyl-D-glucosamine(anhydrous)N-Acetylmuramic acid | cytosol | - | CDD95291.1 or CDD94374.1 or CDD97306.1 or CDD96862.1 | -
anhydrous-N-Acetylmuramyl-tripeptide amidase | 1,6-anhydrous-N-Acetylmuramyl-tripeptide + H2O <=> 1,6-anhydrous-N-Acetylmuramate + L-alanine-D-glutamate-meso-2,6-diaminoheptanedioate | cytosol | - | CDD95291.1 or CDD94374.1 or CDD97306.1 or CDD96862.1 | -
pyruvate ferredoxin oxidoreductase | Reducedferredoxin + CO2 + Acetyl-CoA + H+ <=> Oxidizedferredoxin + CoA + Pyruvate | cytosol | 1.2.7.1 | CDD96040.1 | -
UTP:pyruvate 2-O-phosphotransferase | UTP + Pyruvate => UDP + Phosphoenolpyruvate + H+ | cytosol | 2.7.1.40 | CDD96728.1 | -
CTP:pyruvate 2-O-phosphotransferase | Pyruvate + CTP => Phosphoenolpyruvate + H+ + CDP | cytosol | 2.7.1.40 | CDD96728.1 | -
2-Acetolactate pyruvate-lyase (carboxylating) | Pyruvate + 2-Hydroxyethyl-ThPP => TPP + ALCTT | cytosol | 2.2.1.6 | - | -
(S)-2-Aceto-2-hydroxybutanoate pyruvate-lyase (carboxylating) | 2-Oxobutyrate + 2-Hydroxyethyl-ThPP <=> TPP + 2-Aceto-2-hydroxybutanoate | cytosol | 2.2.1.6 | CDD96069.1 and CDD97116.1 | -
pyruvate carboxylase | H2O + ATP + CO2 + Pyruvate => ADP + Phosphate + Oxaloacetate + 2 H+ | cytosol | - | - | -
8-methyl-trans-dec-2-enoyl-ACP:NAD+ oxidoreductase (A-specific) | 8-methyl-trans-dec-2-enoyl-ACP + NADH + H+ => 8-methyl-decanoyl-ACP + NAD | cytosol | 1.3.1.0 | CDD97085.1 | -
14-methyl-trans-pentadec-2-enoyl-ACP:NAD+ oxidoreductase (A-specific) | 14-methyl-trans-pentadec-2-enoyl-ACP + NADH + H+ => 14-methyl-pentadecanoyl-ACP + NAD | cytosol | 1.3.1.0 | CDD97085.1 | -
13-methyl-trans-tetra-dec-2-enoyl-ACP:NAD+ oxidoreductase (A-specific) | 13-methyl-trans-tetra-dec-2-enoyl-ACP + NADH + H+ => 13-methyl-tetra-decanoyl-ACP + NAD | cytosol | 1.3.1.0 | CDD97085.1 | -
Acetyl-CoA:carbon-dioxide ligase (ADP-forming) | Carboxybiotin-carboxyl-carrier protein + Acetyl-CoA => Malonyl-CoA + Holo-[carboxylase] | cytosol | 6.4.1.2 | CDD97907.1 and CDD97907.1 | -
10-methyl-trans-undec-2-enoyl-ACP:NAD+ oxidoreductase (A-specific) | 10-methyl-trans-undec-2-enoyl-ACP + NADH + H+ => 10-methyl-undecanoyl-ACP + NAD | cytosol | 1.3.1.0 | CDD97085.1 | -
6-methyl-trans-hept-2-enoyl-ACP:NAD+ oxidoreductase (A-specific) | 6-methyl-trans-hept-2-enoyl-ACP + NADH + H+ => 6-methyl-heptanoyl-ACP + NAD | cytosol | 1.3.1.0 | CDD97085.1 | -
11-methyl-3-hydroxy-dodecanoyl-ACP hydro-lyase | 11-methyl-3-hydroxy-dodecanoyl-ACP <=> 11-methyl-trans-dodec-2-enoyl-ACP + H2O | cytosol | 4.2.1.0 | CDD95621.1 | -
11-methyl-trans-dodec-2-enoyl-ACP:NAD+ oxidoreductase (A-specific) | NADH + H+ + 11-methyl-trans-dodec-2-enoyl-ACP => 11-methyl-dodecanoyl-ACP + NAD | cytosol | 1.3.1.0 | CDD97085.1 | -
guanylate kinase (GMP:dATP) | dATP + H+ + GMP <=> dADP + GDP | cytosol | - | CDD93183.1 | -
2-acyl-glycerophospho-glycerol acyltransferase (n-C16:1) | 2-Acyl-sn-glycero-3-phosphoglycerol hexadec-9-enoyl + ATP + hexadecenoate => Phosphatidylglycerol dihexadec-9-enoyl + PPi + AMP + H+ | cytosol | 2.3.1.40 | CDD94886.1 or CDD94886.1 | -
RNA transcription | => RNA transcription | cytosol | - | (CDD94914.1 or CDD94911.1) and CDD95440.1 and CDD94234.1 and CDD97055.1 and CDD93125.1 and (CDD94914.1 or CDD94911.1) and CDD97608.1 | -
3-hydroxyacyl-[acyl-carrier-protein] dehydratase (n-C12:1) | (R)-3-hydroxy-cis-dodec-5-enoyl-[acyl-carrier protein] <=> trans-3-cis-5-dodecenoyl-[acyl-carrier protein] + H2O | cytosol | 4.2.1.61 | CDD95621.1 | -
murein D,D-carboxypeptidase (murein5p4p) (periplasm) | two linked disacharide pentapeptide and tetrapeptide murein units (uncrosslinked, middle of chain) + H2O <=> D-Alanine + two linked disacharide tetrapeptide murein units (uncrosslinked, middle of chain) | cytosol | 3.4.16.4 | CDD96685.1 or CDD96104.1 or CDD96116.1 | -
murein D,D-carboxypeptidase (murein5px4p) (periplasm) | two disacharide linked murein units, pentapeptide crosslinked tetrapeptide (A2pm->D-ala) (middle of chain) + H2O <=> D-Alanine + two disacharide linked murein units, tetrapeptide corsslinked tetrapeptide (A2pm->D-ala) (middle of chain) | cytosol | 3.4.16.4 | CDD96685.1 or CDD96104.1 or CDD96116.1 | -
murein D,D-endopeptidase (murein4px4p) (periplasm) | two disacharide linked murein units, tetrapeptide corsslinked tetrapeptide (A2pm->D-ala) (middle of chain) + H2O <=> two linked disacharide tetrapeptide murein units (uncrosslinked, middle of chain) | cytosol | - | CDD96685.1 or CDD96104.1 or CDD96116.1 | -
CDP-diacylglycerol synthetase (n-C12:0) | 1,2-didodecanoyl-sn-glycerol 3-phosphate + CTP => CDP-1,2-didodecanoylglycerol + PPi + H+ | cytosol | 2.7.7.41 | CDD97072.1 | -
Phosphatidylserine syntase (n-C12:0) | L-Serine + CDP-1,2-didodecanoylglycerol => CMP + 2 H+ + phosphatidylserine didodecanoyl | cytosol | 2.7.8.8 | CDD96290.1 | -
Phosphatidylserine decarboxylase (n-C12:0) | phosphatidylserine didodecanoyl + 2 H+ => phosphatidylethanolamine didodecanoyl + CO2 | cytosol | 4.1.1.65 | CDD97121.1 | -
Phosphatidylglycerol synthase (n-C12:0) | Glycerol-3-phosphate + CDP-1,2-didodecanoylglycerol <=> Phosphatidylglycerophosphate didodecanoyl + CMP | cytosol | 2.7.8.5 | CDD98062.1 | -
14-methyl-3-hydroxy-hexa-decanoyl-ACP hydro-lyase | 14-methyl-3-hydroxy-hexa-decanoyl-ACP <=> 14-methyl-trans-hexa-dec-2-enoyl-ACP + H2O | cytosol | 4.2.1.0 | CDD95621.1 | -
14-methyl-trans-hexa-dec-2-enoyl-ACP:NAD+ oxidoreductase (A-specific) | NADH + H+ + 14-methyl-trans-hexa-dec-2-enoyl-ACP => 14-methyl-hexa-decanoyl-ACP + NAD | cytosol | 1.3.1.0 | CDD97085.1 | -
Acetyl-CoA:maltose O-acetyltransferase | Acetyl-CoA + Maltose => Acetyl-maltose + CoA | cytosol | 2.3.1.79 | CDD97250.1 | -
aminopeptidase | Ala-Leu + H2O => L-Leucine + L-Alanine | cytosol | 3.4.13.18 | CDD97500.1 | -
15-methyl-3-hydroxy-hexa-decanoyl-ACP hydro-lyase | 15-methyl-3-hydroxy-hexa-decanoyl-ACP <=> H2O + 15-methyl-trans-hexa-dec-2-enoyl-ACP | cytosol | 4.2.1.0 | CDD95621.1 | -
15-methyl-trans-hexa-dec-2-enoyl-ACP:NAD+ oxidoreductase (A-specific) | 15-methyl-trans-hexa-dec-2-enoyl-ACP + NADH + H+ => 15-methyl-hexa-decanoyl-ACP + NAD | cytosol | 1.3.1.0 | CDD97085.1 | -
myristoyl-lipoteichoic acid synthesis (n=24), linked, glucose substituted | Myristoyllipoteichoic acid (n=24), linked, unsubstituted + 24 UDP-glucose <=> Myristoyllipoteichoic acid (n=24), linked, glucose substituted + 24 UDP | cytosol | 2.4.1.52 | CDD95755.1 | -